A KEGG organism pathway
Organism: Salmonella enterica subsp. enterica serovar Newport SL254 (Prokaryotes > Bacteria > Enterobacteria > Salmonella)
Derived from the reference map by orthology, which does not show that the pathway is active here.

## Reaction sequence 1 (genes listed for only part of it)
1. GTP => Formamidopyrimidine nucleoside triphosphate. GTP + H2O <=> Formamidopyrimidine nucleoside triphosphate (R00428, EC 3.5.4.16). Catalysed by GTP cyclohydrolase IA: folE (SNSL254_A2384).
2. Formamidopyrimidine nucleoside triphosphate => 2,5-Diaminopyrimidine nucleoside triphosphate. Formamidopyrimidine nucleoside triphosphate + H2O <=> 2,5-Diaminopyrimidine nucleoside triphosphate + Formate (R05046, EC 3.5.4.16). Catalysed by GTP cyclohydrolase IA: folE.
3. 2,5-Diaminopyrimidine nucleoside triphosphate <=> 2,5-Diamino-6-(5'-triphosphoryl-3',4'-trihydroxy-2'-oxopentyl)-amino-4-oxopyrimidine (R05048, EC 3.5.4.16). Catalysed by GTP cyclohydrolase IA: folE.
4. 2,5-Diamino-6-(5'-triphosphoryl-3',4'-trihydroxy-2'-oxopentyl)-amino-4-oxopyrimidine => 7,8-Dihydroneopterin 3'-triphosphate. 7,8-Dihydroneopterin 3'-triphosphate + H2O <=> 2,5-Diamino-6-(5'-triphosphoryl-3',4'-trihydroxy-2'-oxopentyl)-amino-4-oxopyrimidine (R04639, EC 3.5.4.16). Catalysed by GTP cyclohydrolase IA: folE.
5. 7,8-Dihydroneopterin 3'-triphosphate => Dihydroneopterin phosphate. 7,8-Dihydroneopterin 3'-triphosphate + H2O <=> Dihydroneopterin phosphate + Diphosphate (R04638, EC 3.6.1.67). Catalysed by dihydroneopterin triphosphate diphosphatase: nudB (SNSL254_A2059).
6. Dihydroneopterin phosphate => 7,8-Dihydroneopterin. Reaction R04621. No gene is listed for this step.
7. 7,8-Dihydroneopterin => 6-(Hydroxymethyl)-7,8-dihydropterin. 7,8-Dihydroneopterin <=> Glycolaldehyde + 6-(Hydroxymethyl)-7,8-dihydropterin (R03504, EC 4.1.2.25). Catalysed by 7,8-dihydroneopterin aldolase/epimerase/oxygenase: folB (SNSL254_A3466).
8. 6-(Hydroxymethyl)-7,8-dihydropterin => 6-Hydroxymethyl-7,8-dihydropterin diphosphate. ATP + 6-(Hydroxymethyl)-7,8-dihydropterin <=> AMP + 6-Hydroxymethyl-7,8-dihydropterin diphosphate (R03503, EC 2.7.6.3). Catalysed by 2-amino-4-hydroxy-6-hydroxymethyldihydropteridine diphosphokinase: folK (SNSL254_A0200).
9. From the product of step 7: 6-(Hydroxymethyl)-7,8-dihydropterin => Dihydropteroate. 6-(Hydroxymethyl)-7,8-dihydropterin + 4-Aminobenzoate <=> Dihydropteroate + H2O (R03066, EC 2.5.1.15). Catalysed by dihydropteroate synthase: folP (SNSL254_A3554); dihydropteroate synthase type 2: sul2 (SNSL254_p_0047); dihydropteroate synthase type 1: SNSL254_p_0039, sul1 (SNSL254_p_0151).
10. From the product of step 8: 6-Hydroxymethyl-7,8-dihydropterin diphosphate => Dihydropteroate. 6-Hydroxymethyl-7,8-dihydropterin diphosphate + 4-Aminobenzoate <=> Diphosphate + Dihydropteroate (R03067, EC 2.5.1.15). Catalysed by dihydropteroate synthase: folP; dihydropteroate synthase type 2: sul2; dihydropteroate synthase type 1: SNSL254_p_0039, sul1.
11. Dihydropteroate => Dihydrofolate. ATP + Dihydropteroate + L-Glutamate <=> ADP + Orthophosphate + Dihydrofolate (R02237, EC 6.3.2.12, 6.3.2.17). Catalysed by dihydrofolate synthase / folylpolyglutamate synthase: folC (SNSL254_A2553).
12. Dihydrofolate <=> Tetrahydrofolate. Tetrahydrofolate + NAD+ <=> Dihydrofolate + NADH + H+ (R00936, EC 1.5.1.3). Catalysed by dihydrofolate reductase: folA (SNSL254_A0092). Alternatively: Tetrahydrofolate + NADP+ <=> Dihydrofolate + NADPH + H+ (R00939, EC 1.5.1.3). Catalysed by dihydrofolate reductase: folA.

## Reaction sequence 2
1. GTP => Formamidopyrimidine nucleoside triphosphate. Reaction R00428 (folE), as in step 1 of reaction sequence 1.
2. Formamidopyrimidine nucleoside triphosphate => 2,5-Diaminopyrimidine nucleoside triphosphate. Reaction R05046 (folE), as in step 2 of reaction sequence 1.
3. 2,5-Diaminopyrimidine nucleoside triphosphate => 2,5-Diamino-6-(5'-triphosphoryl-3',4'-trihydroxy-2'-oxopentyl)-amino-4-oxopyrimidine. Reaction R05048 (folE), as in step 3 of reaction sequence 1.
4. 2,5-Diamino-6-(5'-triphosphoryl-3',4'-trihydroxy-2'-oxopentyl)-amino-4-oxopyrimidine => 7,8-Dihydroneopterin 3'-triphosphate. Reaction R04639 (folE), as in step 4 of reaction sequence 1.
5. 7,8-Dihydroneopterin 3'-triphosphate => 6-Carboxy-5,6,7,8-tetrahydropterin. 7,8-Dihydroneopterin 3'-triphosphate + H2O <=> 6-Carboxy-5,6,7,8-tetrahydropterin + Acetaldehyde + Triphosphate (R09959, EC 4.1.2.50). Catalysed by 6-pyruvoyltetrahydropterin/6-carboxytetrahydropterin synthase: SNSL254_A3160.
6. 6-Carboxy-5,6,7,8-tetrahydropterin => 7-Carboxy-7-carbaguanine. 6-Carboxy-5,6,7,8-tetrahydropterin <=> 7-Carboxy-7-carbaguanine + Ammonia (R10002, EC 4.3.99.3). Catalysed by 7-carboxy-7-deazaguanine synthase: SNSL254_A3167.
7. 7-Carboxy-7-carbaguanine => 7-Cyano-7-carbaguanine. 2 ATP + Ammonia + 7-Carboxy-7-carbaguanine <=> 2 AMP + 2 Diphosphate + 7-Cyano-7-carbaguanine (R09978, EC 6.3.4.20). Catalysed by 7-cyano-7-deazaguanine synthase: SNSL254_A0504.
8. 7-Cyano-7-carbaguanine => 7-Aminomethyl-7-carbaguanine. 7-Aminomethyl-7-carbaguanine + 2 NADP+ <=> 7-Cyano-7-carbaguanine + 2 NADPH + 2 H+ (R07605, EC 1.7.1.13). Catalysed by 7-cyano-7-deazaguanine reductase: queF (SNSL254_A3191).

## Further reactions
* GTP => 2,5-Diamino-6-(5-phospho-D-ribosylamino)pyrimidin-4(3H)-one. GTP + 4 H2O <=> Formate + 2,5-Diamino-6-(5-phospho-D-ribosylamino)pyrimidin-4(3H)-one + 2 Orthophosphate (R00425, EC 3.5.4.25). Catalysed by GTP cyclohydrolase II: ribA (SNSL254_A1835).
* 7,8-Dihydroneopterin 3'-triphosphate => 6-Pyruvoyltetrahydropterin. 7,8-Dihydroneopterin 3'-triphosphate <=> 6-Pyruvoyltetrahydropterin + Triphosphate (R04286, EC 4.2.3.12). Catalysed by 6-pyruvoyltetrahydropterin/6-carboxytetrahydropterin synthase: SNSL254_A3160.
* GTP => (8S)-3',8-Cyclo-7,8-dihydroguanosine 5'-triphosphate. GTP + S-Adenosyl-L-methionine + Reduced acceptor <=> (8S)-3',8-Cyclo-7,8-dihydroguanosine 5'-triphosphate + 5'-Deoxyadenosine + L-Methionine + Acceptor (R09394, EC 4.1.99.22). Catalysed by GTP 3',8-cyclase: moaA (SNSL254_A0865).
* (8S)-3',8-Cyclo-7,8-dihydroguanosine 5'-triphosphate => Precursor Z. (8S)-3',8-Cyclo-7,8-dihydroguanosine 5'-triphosphate + H2O <=> Precursor Z + Diphosphate (R11372, EC 4.6.1.17). Catalysed by cyclic pyranopterin monophosphate synthase: moaC (SNSL254_A0867).
* 7,8-Dihydroneopterin => 7,8-Dihydroxanthopterin. 7,8-Dihydroneopterin + Oxygen <=> 7,8-Dihydroxanthopterin + Formate + Glycolaldehyde (R11037, EC 1.13.11.81). Catalysed by 7,8-dihydroneopterin aldolase/epimerase/oxygenase: folB.
* 7,8-Dihydroneopterin <=> 7,8-Dihydromonapterin (R11073, EC 5.1.99.8). Catalysed by 7,8-dihydroneopterin aldolase/epimerase/oxygenase: folB.
* 4-(beta-D-Ribofuranosyl)aniline 5'-phosphate + 6-Hydroxymethyl-7,8-dihydropterin diphosphate => N-[(7,8-Dihydropterin-6-yl)methyl]-4-(beta-D-ribofuranosyl)aniline 5'-phosphate. 6-Hydroxymethyl-7,8-dihydropterin diphosphate + 4-(beta-D-Ribofuranosyl)aniline 5'-phosphate <=> N-[(7,8-Dihydropterin-6-yl)methyl]-4-(beta-D-ribofuranosyl)aniline 5'-phosphate + Diphosphate (R10339, EC 2.5.1.105). Catalysed by 7,8-dihydropterin-6-yl-methyl-4-(beta-D-ribofuranosyl)aminobenzene 5'-phosphate synthase: SNSL254_A3162.
* Dihydrofolate <=> Folate. Dihydrofolate + NAD+ <=> Folate + NADH + H+ (R02235, EC 1.5.1.3). Catalysed by dihydrofolate reductase: folA.
* Folate => Tetrahydrofolate. Tetrahydrofolate + 2 NAD+ <=> Folate + 2 NADH + 2 H+ (R00937, EC 1.5.1.3). Catalysed by dihydrofolate reductase: folA.
* Tetrahydrofolate <=> THF-L-glutamate. ATP + Tetrahydrofolate + L-Glutamate <=> ADP + Orthophosphate + THF-L-glutamate (R00942, EC 6.3.2.17). Catalysed by dihydrofolate synthase / folylpolyglutamate synthase: folC.
* Folate => Tetrahydrofolate. Tetrahydrofolate + 2 NADP+ <=> Folate + 2 NADPH + 2 H+ (R00940, EC 1.5.1.3). Catalysed by dihydrofolate reductase: folA.
* Dihydrofolate <=> Folate. Dihydrofolate + NADP+ <=> Folate + NADPH + H+ (R02236, EC 1.5.1.3). Catalysed by dihydrofolate reductase: folA.
* 7,8-Dihydrobiopterin => Tetrahydrobiopterin. Tetrahydrobiopterin + NADP+ <=> 7,8-Dihydrobiopterin + NADPH + H+ (R11765, EC 1.5.1.3). Catalysed by dihydrofolate reductase: folA.
* Chorismate => 4-Amino-4-deoxychorismate. Chorismate + L-Glutamine <=> 4-Amino-4-deoxychorismate + L-Glutamate (R01716, EC 2.6.1.85). Catalysed by para-aminobenzoate synthetase component II: pabA (SNSL254_A3740); para-aminobenzoate synthetase component I: pabB (SNSL254_A1964).
* 4-Amino-4-deoxychorismate => 4-Aminobenzoate. 4-Amino-4-deoxychorismate <=> 4-Aminobenzoate + Pyruvate (R05553, EC 4.1.3.38). Catalysed by 4-amino-4-deoxychorismate lyase: pabC (SNSL254_A1297).
* THF-polyglutamate <=> THF-polyglutamate. ATP + THF-polyglutamate(n) + L-Glutamate <=> ADP + Orthophosphate + THF-polyglutamate(n+1) (R04241, EC 6.3.2.17). Catalysed by dihydrofolate synthase / folylpolyglutamate synthase: folC.

The pathway described above: Folate biosynthesis - Salmonella enterica subsp. enterica serovar Newport SL254
KEGG pathway see00790
Class: Metabolism > Metabolism of cofactors and vitamins

## Modules complete in this genome
* Tetrahydrofolate biosynthesis, GTP => THF (M00126)
* Molybdenum cofactor biosynthesis, GTP => molybdenum cofactor (M00880)
* PreQ1 biosynthesis, GTP => 7-Aminomethyl-7-deazaguanine (M00988)
